cl2_transposed_filled_constrained (YahyaFarooqi/AntiGEM): Methionine Metabolism
Organism: Bacillus subtilis subsp. subtilis str. 168
7 reactions and 6 genes.
The model file names no subsystems; reactions are grouped by the subsystem or pathway that their identifiers have in BiGG, VMH, KEGG or MetaCyc, so a group may be only a fragment of its pathway.

1. Cytosine 5 methyltransferase, EC 2.1.1.37
   S-Adenosyl-L-methionine + Cytosine ⇌ 5-Methylcytosine + S-Adenosyl-L-homocysteine + H+  (cytosol)
   Genes: mtbP
   MetaNetX MNXR97062

2. Homoserine O-succinyltransferase, EC 2.3.1.46
   L-Homoserine + Succinyl-CoA ⇌ CoA + O-Succinyl-L-homoserine  (cytosol)
   Genes: metAA
   Rhea 22010, 22011; KEGG R01777; MetaNetX MNXR100741

3. O succinylhomoserine lyase  H2S, EC 2.5.1.48, 2.5.1.-
   Hydrogen sulfide + O-Succinyl-L-homoserine → L-Homocysteine + Succinate  (cytosol)
   Genes: metI
   Rhea 27826, 27827; KEGG R01288; MetaNetX MNXR104382

4. Cystathionine beta synthase, EC 4.2.1.22
   L-Homocysteine + L-Serine → L-Cystathionine + H2O  (cytosol)
   Genes: mccA
   Rhea 10113, 10115; KEGG R01290; MetaNetX MNXR97019

5. Cystathionine g lyase, EC 4.4.1.1
   L-Cystathionine + H2O → 2-Oxobutanoate + L-Cysteine + Ammonium  (cytosol)
   Genes: mccB
   Rhea 14008, 14006; KEGG R01001; MetaNetX MNXR97012

6. Methionine synthase, EC 2.1.1.13
   5-Methyltetrahydrofolate + L-Homocysteine → H+ + L-Methionine + 5,6,7,8-Tetrahydrofolate  (cytosol)
   Genes: metE
   Rhea 11173, 11175; KEGG R00946; MetaNetX MNXR101481

7. O succinylhomoserine lyase  elimination   reversible, EC 4.2.99.9, 2.5.1.48
   H2O + O-Succinyl-L-homoserine → 2-Oxobutanoate + H+ + Ammonium + Succinate  (cytosol)
   Genes: metI
   KEGG R00999; MetaNetX MNXR104384